ecoli_k12_genome (kshitijtandon/fisabio-gapseq-workshop): pyruvate fermentation to butanol II (engineered)
Organism: an organism or community that the file does not name
26 reactions and 10 genes.

1. Acetyl-CoA:acetyl-CoA C-acetyltransferase, EC 2.3.1.16, 2.3.1.9
   2 Acetyl-CoA <=> CoA + Acetoacetyl-CoA  (cytosol)
   Genes: NP_415915.1 or NP_416728.1 or NP_416844.1 or NP_417321.2 or YP_026272.1
   KEGG R00238; MetaNetX MNXR95194

2. (S)-3-Hydroxybutanoyl-CoA:NAD+ oxidoreductase, EC 1.1.1.35
   NAD + (S)-3-Hydroxybutyryl-CoA <=> H+ + NADH + Acetoacetyl-CoA  (cytosol)
   Genes: NP_416843.1 or NP_418288.1
   KEGG R01975; MetaNetX MNXR100541

3. butanal:NAD+ oxidoreductase (CoA-acylating), EC 1.2.1.57
   NAD + CoA + Butanal <=> H+ + NADH + Butyryl-CoA  (cytosol)
   Genes: NP_414885.1 or NP_415757.1 or NP_416950.1
   KEGG R01172; MetaNetX MNXR96320

4. butanal:NADP+ oxidoreductase (CoA-acylating), EC 1.2.1.57
   NADP + CoA + Butanal <=> H+ + NADPH + Butyryl-CoA  (cytosol)
   Genes: NP_415757.1
   KEGG R01173; MetaNetX MNXR106851

5. butanoyl-CoA:acetyl-CoA C-butanoyltransferase, EC 2.3.1.16, 2.3.1.9
   Acetyl-CoA + Butyryl-CoA <=> CoA + 3-Oxohexanoyl-CoA  (cytosol)
   Genes: NP_415915.1 or NP_416728.1 or NP_416844.1 or NP_417321.2 or YP_026272.1
   KEGG R01177; MetaNetX MNXR95196

6. (S)-Hydroxyhexanoyl-CoA:NAD+ oxidoreductase, EC 1.1.1.35
   NAD + (S)-Hydroxyhexanoyl-CoA <=> H+ + NADH + 3-Oxohexanoyl-CoA  (cytosol)
   Genes: NP_416843.1 or NP_418288.1
   KEGG R04748; MetaNetX MNXR100543

7. (S)-3-Hydroxybutanoyl-CoA hydro-lyase, EC 4.2.1.55
   (S)-3-Hydroxybutyryl-CoA <=> H2O + Crotonyl-CoA  (cytosol)
   KEGG R03026; MetaNetX MNXR97883

8. (3R)-3-Hydroxybutanoyl-CoA hydro-lyase, EC 4.2.1.55
   (R)-3-Hydroxybutanoyl-CoA <=> H2O + Crotonyl-CoA  (cytosol)
   KEGG R03027; MetaNetX MNXR107898

9. rxn03874, EC 4.2.1.55
   H2O + H+ + Crotonyl-CoA <=> 3-Hydroxybutanoyl-CoA  (cytosol)
   KEGG R05595; MetaNetX MNXR109706

10. (S)-3-Hydroxyhexadecanoyl-CoA:NAD+ oxidoreductase, EC 1.1.1.35
   NAD + (S)-3-Hydroxyhexadecanoyl-CoA <=> H+ + NADH + 3-Oxopalmitoyl-CoA  (cytosol)
   Genes: NP_416843.1 or NP_418288.1
   KEGG R04737; MetaNetX MNXR100548

11. (S)-3-Hydroxydodecanoyl-CoA:NAD+ oxidoreductase, EC 1.1.1.35
   NAD + (S)-3-Hydroxydodecanoyl-CoA <=> H+ + NADH + 3-Oxododecanoyl-CoA  (cytosol)
   Genes: NP_416843.1 or NP_418288.1
   KEGG R04741; MetaNetX MNXR100546

12. (S)-Hydroxydecanoyl-CoA:NAD+ oxidoreductase, EC 1.1.1.35
   NAD + (S)-Hydroxydecanoyl-CoA <=> H+ + NADH + 3-Oxodecanoyl-CoA  (cytosol)
   Genes: NP_416843.1 or NP_418288.1
   KEGG R04743; MetaNetX MNXR100545

13. (S)-Hydroxyoctanoyl-CoA:NAD+ oxidoreductase, EC 1.1.1.35
   NAD + (S)-Hydroxyoctanoyl-CoA <=> H+ + NADH + 3-Oxooctanoyl-CoA  (cytosol)
   Genes: NP_416843.1 or NP_418288.1
   KEGG R04745; MetaNetX MNXR100544

14. 3alpha,7alpha,24-trihydroxy-5beta-cholestanoyl-CoA:NAD+ oxidoreductase, EC 1.1.1.35
   NAD + 3alpha,7alpha,24-Trihydroxy-5beta-cholestanoyl-CoA <=> H+ + NADH + 3alpha,7alpha-Dihydroxy-5beta-24-oxocholestanoyl-CoA  (cytosol)
   Genes: NP_416843.1 or NP_418288.1
   KEGG R04810; MetaNetX MNXR109134

15. 3alpha,7alpha,12alpha,24-tetrahydroxy-5beta-cholestanoyl-CoA:NAD+ oxidoreductase, EC 1.1.1.35
   NAD + 3alpha,7alpha,12alpha,24-Tetrahydroxy-5beta-cholestanoyl-CoA <=> H+ + NADH + 3alpha,7alpha,12alpha-Trihydroxy-5beta-24-oxocholestanoyl-CoA  (cytosol)
   Genes: NP_416843.1 or NP_418288.1
   KEGG R04812; MetaNetX MNXR109136

16. 3alpha,7alpha,12alpha,24-tetrahydroxy-5beta-cholestanoyl-CoA:NAD+ oxidoreductase, EC 1.1.1.35
   NAD + (24R,25R)-3alpha,7alpha,12alpha,24-Tetrahydroxy-5beta-cholestan-26- oyl-CoA <=> H+ + NADH + 3alpha,7alpha,12alpha-Trihydroxy-5beta-24-oxocholestanoyl-CoA  (cytosol)
   Genes: NP_416843.1 or NP_418288.1

17. (3S)-3-Hydroxyacyl-CoA:NAD+ oxidoreductase, EC 1.1.1.35
   NAD + (Hydroxymethylphenyl)succinyl-CoA <=> H+ + NADH + Benzoylsuccinyl-CoA  (cytosol)
   Genes: NP_416843.1 or NP_418288.1
   KEGG R05575; MetaNetX MNXR109693

18. (S)-3-hydroxyacyl-CoA:NAD+ oxidoreductase, EC 1.1.1.35
   H+ + NADH + 3-Oxoadipyl-CoA => NAD + (3S)-3-Hydroxyadipyl-CoA  (cytosol)
   Genes: NP_416843.1 or NP_418288.1
   KEGG R06941; MetaNetX MNXR100555

19. (3S)-3-Hydroxyacyl-CoA:NAD+ oxidoreductase, EC 1.1.1.35
   NAD + (S)-3-Hydroxyacyl-CoA <=> H+ + NADH + 3-Oxoacyl-CoA  (cytosol)
   Genes: NP_416843.1 or NP_418288.1
   KEGG R01778; MetaNetX MNXR100551

20. (S)-3-Hydroxytetradecanoyl-CoA:NAD+ oxidoreductase, EC 1.1.1.35
   H+ + NADH + 3-Oxotetradecanoyl-CoA => NAD + (S)-3-Hydroxytetradecanoyl-CoA  (cytosol)
   Genes: NP_416843.1 or NP_418288.1
   KEGG R04739; MetaNetX MNXR100547

21. rxn07680, EC 1.1.1.35
   NAD + 3-Hydroxy-OPC8-CoA <=> H+ + NADH + 3-Oxo-OPC8-CoA  (cytosol)
   Genes: NP_416843.1 or NP_418288.1
   KEGG R07890; MetaNetX MNXR111473

22. rxn07684, EC 1.1.1.35
   NAD + 3-Hydroxy-OPC6-CoA <=> H+ + NADH + 3-Oxo-OPC6-CoA  (cytosol)
   Genes: NP_416843.1 or NP_418288.1
   KEGG R07894; MetaNetX MNXR111477

23. rxn07688, EC 1.1.1.35
   NAD + 3-Hydroxy-OPC4-CoA <=> H+ + NADH + 3-Oxo-OPC4-CoA  (cytosol)
   Genes: NP_416843.1 or NP_418288.1
   KEGG R07898; MetaNetX MNXR111481

24. 3-hydroxy-5-methylhex-4-enoyl-CoA:NAD+ oxidoreductase, EC 1.1.1.35
   NAD + 3-Hydroxy-5-methylhex-4-enoyl-CoA <=> H+ + NADH + 5-Methyl-3-oxo-4-hexenoyl-CoA  (cytosol)
   Genes: NP_416843.1 or NP_418288.1
   KEGG R08094; MetaNetX MNXR111673

25. 3-hydroxyacyl-CoA dehydrogenase (3-oxooctadecanoyl-CoA), EC 1.1.1.35
   NAD + (S)-3-Hydroxyoctadecanoyl-CoA => H+ + NADH + 3-Oxostearoyl-CoA  (cytosol)
   Genes: NP_416843.1 or NP_418288.1

26. 3-Hydroxy-2-methylpropanoate:NAD+ oxidoreductase, EC 1.1.1.35
   NAD + (2R)-3-hydroxy-2-methylpropanoate <=> H+ + NADH + (2S)-2-methyl-3-oxopropanoate  (cytosol)
   Genes: NP_416843.1 or NP_418288.1